agita_genomic (mishakula-group/Dechloromonas_agitata_GSM): traumatin and (Z)-3-hexen-1-yl acetate biosynthesis
Organism: an organism or community that the file does not name
4 reactions and 1 gene.

1. Ethanol:NADP+ oxidoreductase (ALCD2y), EC 1.1.1.2
   NADP-c0 + Ethanol-c0 → H+-c0 + NADPH-c0 + Acetaldehyde-c0  (cytosol)
   Genes: NZ_KI912532_1_2258826_2259962
   KEGG R00746; MetaNetX MNXR95726 Closed in the default model.

2. Glycerol:NADP+ oxidoreductase (ALCD19y), EC 1.1.1.2
   NADP-c0 + Glycerol-c0 ⇌ H+-c0 + NADPH-c0 + D-Glyceraldehyde-c0  (cytosol)
   Genes: NZ_KI912532_1_2258826_2259962
   KEGG R01041; MetaNetX MNXR95711

3. indole-3-ethanol:NADP+ oxidoreductase (rxn01939_c0), EC 1.1.1.2
   NADP-c0 + Tryptophol-c0 ⇌ H+-c0 + NADPH-c0 + Indoleacetaldehyde-c0  (cytosol)
   Genes: NZ_KI912532_1_2258826_2259962
   KEGG R02680; MetaNetX MNXR107662

4. 6-Hydroxyhexanoate:NADP+ oxidoreductase (rxn03546_c0), EC 1.1.1.2
   NADP-c0 + 6-Hydroxyhexanoate ⇌ H+-c0 + NADPH-c0 + 6-Oxohexanoate  (cytosol)
   Genes: NZ_KI912532_1_2258826_2259962
   KEGG R05231; MetaNetX MNXR109407